Reactions with no subsystem in Saccharomyces cerevisiae S288C (part 13 of 121)
Subsystem of modelSCE_Hemoglobin (edkerk/pcSecYeastSpecies), a genome-scale metabolic model of Saccharomyces cerevisiae S288C. It holds 21256 reactions and 874 genes.

2573. YLR088W GPI G6 M9 ERAD misfold sec Kar2p complex
   15 H2O + 15 ATP + YLR088W_GPI_G6_M9 -> 15 H+ + 15 phosphate + 15 ADP + YLR088W_GPI_G6_M9_misf  (endoplasmic reticulum)

2574. YLR088W GPI G6 M9 ERAD2B
   YLR088W_GPI_G6_M9_misf -> YLR088W_GPI_G6_M9_misf_G1  (endoplasmic reticulum)

2575. YLR088W_GPI_G6_M9_ER demanosylation_s_ERAD3A_sec_Mns1p_complex
   H2O + YLR088W_GPI_G6_M9_misf_G1 -> D-mannose + YLR088W_GPI_G6_M9_misf_G2  (endoplasmic reticulum)

2576. YLR088W_GPI_G6_M9_ERNG_FL_NG_Htm1p_Pdi1P complex ER demanosylation
   H2O + YLR088W_GPI_G6_M9_misf_G2 -> D-mannose + YLR088W_GPI_G6_M9_misf_G3  (endoplasmic reticulum)

2577. YLR088W GPI G6 M9 GPImisfoldII
   H2O + YLR088W_GPI_G6_M9_misf_G3 -> 6-O-2-O-alpha-D-mannosyl-(1-2)-{alpha-D-mannosyl-2-O-((2-aminoethyl)phosphoryl)-(1-2)-alpha-D-mannosyl-(1-6)-2-O-((2-aminoethyl)phosphoryl)-alpha-D-mannosyl-(1-4)-alpha-D-glucosaminyl}-O-inositol-P-ceramide C (C26) + YLR088W_GPI_G6_M9_misf_G4  (endoplasmic reticulum)

2578. YLR459W_GPI_GPI transfer using sugar and lipid dispatched from misfolded GPI protein_GPIR_complex
   6-O-2-O-alpha-D-mannosyl-(1-2)-{alpha-D-mannosyl-2-O-((2-aminoethyl)phosphoryl)-(1-2)-alpha-D-mannosyl-(1-6)-2-O-((2-aminoethyl)phosphoryl)-alpha-D-mannosyl-(1-4)-alpha-D-glucosaminyl}-O-inositol-P-ceramide C (C26) + YLR459W -> H2O + YLR459W_GPI_G6  (endoplasmic reticulum)

2579. YLR459W GPI G6 ERAD misfold sec Kar2p complex
   10 H2O + 10 ATP + YLR459W_GPI_G6 -> 10 H+ + 10 phosphate + 10 ADP + YLR459W_GPI_G6_misf  (endoplasmic reticulum)

2580. YLR459W GPI G6 ERAD2B
   YLR459W_GPI_G6_misf -> YLR459W_GPI_G6_misf_G1  (endoplasmic reticulum)

2581. YLR459W_GPI_G6_ER no real function3
   YLR459W_GPI_G6_misf_G1 -> YLR459W_GPI_G6_misf_G2  (endoplasmic reticulum)

2582. YLR459W_GPI_G6_ER no real function4
   YLR459W_GPI_G6_misf_G2 -> YLR459W_GPI_G6_misf_G3  (endoplasmic reticulum)

2583. YLR459W GPI G6 GPImisfoldII
   H2O + YLR459W_GPI_G6_misf_G3 -> 6-O-2-O-alpha-D-mannosyl-(1-2)-{alpha-D-mannosyl-2-O-((2-aminoethyl)phosphoryl)-(1-2)-alpha-D-mannosyl-(1-6)-2-O-((2-aminoethyl)phosphoryl)-alpha-D-mannosyl-(1-4)-alpha-D-glucosaminyl}-O-inositol-P-ceramide C (C26) + YLR459W_GPI_G6_misf_G4  (endoplasmic reticulum)

2584. dummyER_DSB_GPI_GPI transfer using sugar and lipid dispatched from misfolded GPI protein_GPIR_complex
   0.0197254 6-O-2-O-alpha-D-mannosyl-(1-2)-{alpha-D-mannosyl-2-O-((2-aminoethyl)phosphoryl)-(1-2)-alpha-D-mannosyl-(1-6)-2-O-((2-aminoethyl)phosphoryl)-alpha-D-mannosyl-(1-4)-alpha-D-glucosaminyl}-O-inositol-P-ceramide C (C26) + dummyER_DSB -> 0.0197254 H2O + dummyER_DSB_GPI_G6  (endoplasmic reticulum)

2585. YLR459W GPI G6 sec Cue1p Ubc6p Ubc7p Hrd1p Hrd3p Der1p complex
   YLR459W_GPI_G6_misf_G4 -> YLR459W_GPI_G6_misf_G5  (endoplasmic reticulum)

2586. YLR459W GPI G6 ERADM2 sec Cue1p Ubc6p Ubc7p Doa10p complex
   YLR459W_GPI_G6_misf_G4 -> YLR459W_GPI_G6_misf_G5  (endoplasmic reticulum)

2587. YLR459W GPI G6 cycle accumulation
   YLR459W_GPI_G6_misf -> YLR459W_GPI_G6_misf2  (endoplasmic reticulum)

2588. YLR459W GPI G6 cycle accumulation sec acc kar2p complex
   100 H2O + 100 ATP + YLR459W_GPI_G6_misf2 -> 100 H+ + 100 phosphate + 100 ADP + YLR459W_GPI_G6_misfolding_acc  (endoplasmic reticulum)

2589. YLR459W_GPI_G6_COPII_GPI_ERGL1C_sec_Sec12p_Sar1p_Sec23p_Sec24p_Emp24p_Erp1p_Erp2p_Erv25p_Bos1p_Bet1p_complex Pre budding complex forming for GPI-anchored proteins
   H2O + GTP + YLR459W_GPI_G6 -> H+ + phosphate + GDP + YLR459W_GPI_G6_GPI_G1_COP  (endoplasmic reticulum)

2590. YLR088W GPI G6 M9 sec Cue1p Ubc6p Ubc7p Hrd1p Hrd3p Der1p complex
   YLR088W_GPI_G6_M9_misf_G4 -> YLR088W_GPI_G6_M9_misf_G5  (endoplasmic reticulum)

2591. YLR088W GPI G6 M9 ERADM2 sec Cue1p Ubc6p Ubc7p Doa10p complex
   YLR088W_GPI_G6_M9_misf_G4 -> YLR088W_GPI_G6_M9_misf_G5  (endoplasmic reticulum)

2592. YLR088W GPI G6 M9 cycle accumulation
   YLR088W_GPI_G6_M9_misf -> YLR088W_GPI_G6_M9_misf2  (endoplasmic reticulum)

2593. YLR088W GPI G6 M9 cycle accumulation sec acc kar2p complex
   150 H2O + 150 ATP + YLR088W_GPI_G6_M9_misf2 -> 150 H+ + 150 phosphate + 150 ADP + YLR088W_GPI_G6_M9_misfolding_acc  (endoplasmic reticulum)

2594. YHR188C DSB GPI G6 M9 sec Cue1p Ubc6p Ubc7p Hrd1p Hrd3p Der1p complex
   YHR188C_DSB_GPI_G6_M9_misf_G4 -> YHR188C_DSB_GPI_G6_M9_misf_G5  (endoplasmic reticulum)

2595. YHR188C DSB GPI G6 M9 ERADM2 sec Cue1p Ubc6p Ubc7p Doa10p complex
   YHR188C_DSB_GPI_G6_M9_misf_G4 -> YHR188C_DSB_GPI_G6_M9_misf_G5  (endoplasmic reticulum)

2596. YHR188C DSB GPI G6 M9 cycle accumulation sec pdi1p ero1p complex
   10 oxygen + 20 glutathione + YHR188C_DSB_GPI_G6_M9_misf -> 10 glutathione disulfide + 10 hydrogen peroxide + YHR188C_DSB_GPI_G6_M9_misf2  (endoplasmic reticulum)

2597. YHR188C DSB GPI G6 M9 cycle accumulation sec acc kar2p complex
   150 H2O + 150 ATP + YHR188C_DSB_GPI_G6_M9_misf2 -> 150 H+ + 150 phosphate + 150 ADP + YHR188C_DSB_GPI_G6_M9_misfolding_acc  (endoplasmic reticulum)

2598. YFL025C GPI G6 M9 sec Cue1p Ubc6p Ubc7p Hrd1p Hrd3p Der1p complex
   YFL025C_GPI_G6_M9_misf_G4 -> YFL025C_GPI_G6_M9_misf_G5  (endoplasmic reticulum)

2599. YFL025C GPI G6 M9 ERADM2 sec Cue1p Ubc6p Ubc7p Doa10p complex
   YFL025C_GPI_G6_M9_misf_G4 -> YFL025C_GPI_G6_M9_misf_G5  (endoplasmic reticulum)

2600. YFL025C GPI G6 M9 cycle accumulation
   YFL025C_GPI_G6_M9_misf -> YFL025C_GPI_G6_M9_misf2  (endoplasmic reticulum)

2601. YFL025C GPI G6 M9 cycle accumulation sec acc kar2p complex
   260 H2O + 260 ATP + YFL025C_GPI_G6_M9_misf2 -> 260 H+ + 260 phosphate + 260 ADP + YFL025C_GPI_G6_M9_misfolding_acc  (endoplasmic reticulum)

2602. YDR434W GPI G6 M9 sec Cue1p Ubc6p Ubc7p Hrd1p Hrd3p Der1p complex
   YDR434W_GPI_G6_M9_misf_G4 -> YDR434W_GPI_G6_M9_misf_G5  (endoplasmic reticulum)

2603. YDR434W GPI G6 M9 ERADM2 sec Cue1p Ubc6p Ubc7p Doa10p complex
   YDR434W_GPI_G6_M9_misf_G4 -> YDR434W_GPI_G6_M9_misf_G5  (endoplasmic reticulum)

2604. YDR434W GPI G6 M9 cycle accumulation
   YDR434W_GPI_G6_M9_misf -> YDR434W_GPI_G6_M9_misf2  (endoplasmic reticulum)

2605. YDR434W GPI G6 M9 cycle accumulation sec acc kar2p complex
   130 H2O + 130 ATP + YDR434W_GPI_G6_M9_misf2 -> 130 H+ + 130 phosphate + 130 ADP + YDR434W_GPI_G6_M9_misfolding_acc  (endoplasmic reticulum)

2606. YDR331W DSB GPI G6 M9 sec Cue1p Ubc6p Ubc7p Hrd1p Hrd3p Der1p complex
   YDR331W_DSB_GPI_G6_M9_misf_G4 -> YDR331W_DSB_GPI_G6_M9_misf_G5  (endoplasmic reticulum)

2607. YDR331W DSB GPI G6 M9 ERADM2 sec Cue1p Ubc6p Ubc7p Doa10p complex
   YDR331W_DSB_GPI_G6_M9_misf_G4 -> YDR331W_DSB_GPI_G6_M9_misf_G5  (endoplasmic reticulum)

2608. YDR331W DSB GPI G6 M9 cycle accumulation sec pdi1p ero1p complex
   10 oxygen + 20 glutathione + YDR331W_DSB_GPI_G6_M9_misf -> 10 glutathione disulfide + 10 hydrogen peroxide + YDR331W_DSB_GPI_G6_M9_misf2  (endoplasmic reticulum)

2609. YDR331W DSB GPI G6 M9 cycle accumulation sec acc kar2p complex
   100 H2O + 100 ATP + YDR331W_DSB_GPI_G6_M9_misf2 -> 100 H+ + 100 phosphate + 100 ADP + YDR331W_DSB_GPI_G6_M9_misfolding_acc  (endoplasmic reticulum)

2610. YCR017C GPI G6 M9 sec Cue1p Ubc6p Ubc7p Hrd1p Hrd3p Der1p complex
   YCR017C_GPI_G6_M9_misf_G4 -> YCR017C_GPI_G6_M9_misf_G5  (endoplasmic reticulum)

2611. YCR017C GPI G6 M9 ERADM2 sec Cue1p Ubc6p Ubc7p Doa10p complex
   YCR017C_GPI_G6_M9_misf_G4 -> YCR017C_GPI_G6_M9_misf_G5  (endoplasmic reticulum)

2612. YCR017C GPI G6 M9 cycle accumulation
   YCR017C_GPI_G6_M9_misf -> YCR017C_GPI_G6_M9_misf2  (endoplasmic reticulum)

2613. YCR017C GPI G6 M9 cycle accumulation sec acc kar2p complex
   240 H2O + 240 ATP + YCR017C_GPI_G6_M9_misf2 -> 240 H+ + 240 phosphate + 240 ADP + YCR017C_GPI_G6_M9_misfolding_acc  (endoplasmic reticulum)

2614. YPL175W GPI G6 sec Cue1p Ubc6p Ubc7p Hrd1p Hrd3p Der1p complex
   YPL175W_GPI_G6_misf_G4 -> YPL175W_GPI_G6_misf_G5  (endoplasmic reticulum)

2615. YPL175W GPI G6 ERADM2 sec Cue1p Ubc6p Ubc7p Doa10p complex
   YPL175W_GPI_G6_misf_G4 -> YPL175W_GPI_G6_misf_G5  (endoplasmic reticulum)

2616. YPL175W GPI G6 cycle accumulation
   YPL175W_GPI_G6_misf -> YPL175W_GPI_G6_misf2  (endoplasmic reticulum)

2617. YPL175W GPI G6 cycle accumulation sec acc kar2p complex
   110 H2O + 110 ATP + YPL175W_GPI_G6_misf2 -> 110 H+ + 110 phosphate + 110 ADP + YPL175W_GPI_G6_misfolding_acc  (endoplasmic reticulum)

2618. YPL175W_GPI_G6_COPII_GPI_ERGL1C_sec_Sec12p_Sar1p_Sec23p_Sec24p_Emp24p_Erp1p_Erp2p_Erv25p_Bos1p_Bet1p_complex Pre budding complex forming for GPI-anchored proteins
   H2O + GTP + YPL175W_GPI_G6 -> H+ + phosphate + GDP + YPL175W_GPI_G6_GPI_G1_COP  (endoplasmic reticulum)

2619. YPL076W_GPI_G6_Survaliancecplx formation of misfoled protein
   YPL076W_GPI_G6_misf_G4 -> YPL076W_GPI_G6_misf_G5  (endoplasmic reticulum)

2620. YPL076W GPI G6 cycle accumulation
   YPL076W_GPI_G6_misf -> YPL076W_GPI_G6_misf2  (endoplasmic reticulum)

2621. YPL076W GPI G6 cycle accumulation sec acc kar2p complex
   70 H2O + 70 ATP + YPL076W_GPI_G6_misf2 -> 70 H+ + 70 phosphate + 70 ADP + YPL076W_GPI_G6_misfolding_acc  (endoplasmic reticulum)

2622. YPL076W_GPI_G6_COPII_GPI_ERGL1C_sec_Sec12p_Sar1p_Sec23p_Sec24p_Emp24p_Erp1p_Erp2p_Erv25p_Bos1p_Bet1p_complex Pre budding complex forming for GPI-anchored proteins
   H2O + GTP + YPL076W_GPI_G6 -> H+ + phosphate + GDP + YPL076W_GPI_G6_GPI_G1_COP  (endoplasmic reticulum)

2623. YOR149C GPI G6 M9 sec Cue1p Ubc6p Ubc7p Hrd1p Hrd3p Der1p complex
   YOR149C_GPI_G6_M9_misf_G4 -> YOR149C_GPI_G6_M9_misf_G5  (endoplasmic reticulum)

2624. YOR149C GPI G6 M9 ERADM2 sec Cue1p Ubc6p Ubc7p Doa10p complex
   YOR149C_GPI_G6_M9_misf_G4 -> YOR149C_GPI_G6_M9_misf_G5  (endoplasmic reticulum)

2625. YOR149C GPI G6 M9 cycle accumulation
   YOR149C_GPI_G6_M9_misf -> YOR149C_GPI_G6_M9_misf2  (endoplasmic reticulum)

2626. YOR149C GPI G6 M9 cycle accumulation sec acc kar2p complex
   130 H2O + 130 ATP + YOR149C_GPI_G6_M9_misf2 -> 130 H+ + 130 phosphate + 130 ADP + YOR149C_GPI_G6_M9_misfolding_acc  (endoplasmic reticulum)

2627. YOL011W_GPI_G6_M9_Survaliancecplx formation of misfoled protein_Yos9p_Hrd3p_Hrd1p_Usa1p_Der1p
   YOL011W_GPI_G6_M9_misf_G4 -> YOL011W_GPI_G6_M9_misf_G5  (endoplasmic reticulum)

2628. YOL011W GPI G6 M9 cycle accumulation
   YOL011W_GPI_G6_M9_misf -> YOL011W_GPI_G6_M9_misf2  (endoplasmic reticulum)

2629. YOL011W GPI G6 M9 cycle accumulation sec acc kar2p complex
   170 H2O + 170 ATP + YOL011W_GPI_G6_M9_misf2 -> 170 H+ + 170 phosphate + 170 ADP + YOL011W_GPI_G6_M9_misfolding_acc  (endoplasmic reticulum)

2630. YNL038W_GPI_G6_Survaliancecplx formation of misfoled protein
   YNL038W_GPI_G6_misf_G4 -> YNL038W_GPI_G6_misf_G5  (endoplasmic reticulum)

2631. YNL038W GPI G6 cycle accumulation
   YNL038W_GPI_G6_misf -> YNL038W_GPI_G6_misf2  (endoplasmic reticulum)

2632. YNL038W GPI G6 cycle accumulation sec acc kar2p complex
   60 H2O + 60 ATP + YNL038W_GPI_G6_misf2 -> 60 H+ + 60 phosphate + 60 ADP + YNL038W_GPI_G6_misfolding_acc  (endoplasmic reticulum)

2633. YNL038W_GPI_G6_COPII_GPI_ERGL1C_sec_Sec12p_Sar1p_Sec23p_Sec24p_Emp24p_Erp1p_Erp2p_Erv25p_Bos1p_Bet1p_complex Pre budding complex forming for GPI-anchored proteins
   H2O + GTP + YNL038W_GPI_G6 -> H+ + phosphate + GDP + YNL038W_GPI_G6_GPI_G1_COP  (endoplasmic reticulum)

2634. YMR008C_GPI_G6_M9_Survaliancecplx formation of misfoled protein_Yos9p_Hrd3p_Hrd1p_Usa1p_Der1p
   YMR008C_GPI_G6_M9_misf_G4 -> YMR008C_GPI_G6_M9_misf_G5  (endoplasmic reticulum)

2635. YMR008C GPI G6 M9 cycle accumulation
   YMR008C_GPI_G6_M9_misf -> YMR008C_GPI_G6_M9_misf2  (endoplasmic reticulum)

2636. YMR008C GPI G6 M9 cycle accumulation sec acc kar2p complex
   170 H2O + 170 ATP + YMR008C_GPI_G6_M9_misf2 -> 170 H+ + 170 phosphate + 170 ADP + YMR008C_GPI_G6_M9_misfolding_acc  (endoplasmic reticulum)

2637. YMR006C_GPI_G6_M9_Survaliancecplx formation of misfoled protein_Yos9p_Hrd3p_Hrd1p_Usa1p_Der1p
   YMR006C_GPI_G6_M9_misf_G4 -> YMR006C_GPI_G6_M9_misf_G5  (endoplasmic reticulum)

2638. YMR006C GPI G6 M9 cycle accumulation
   YMR006C_GPI_G6_M9_misf -> YMR006C_GPI_G6_M9_misf2  (endoplasmic reticulum)

2639. YMR006C GPI G6 M9 cycle accumulation sec acc kar2p complex
   180 H2O + 180 ATP + YMR006C_GPI_G6_M9_misf2 -> 180 H+ + 180 phosphate + 180 ADP + YMR006C_GPI_G6_M9_misfolding_acc  (endoplasmic reticulum)

2640. YLL031C GPI G6 M9 sec Cue1p Ubc6p Ubc7p Hrd1p Hrd3p Der1p complex
   YLL031C_GPI_G6_M9_misf_G4 -> YLL031C_GPI_G6_M9_misf_G5  (endoplasmic reticulum)

2641. YLL031C GPI G6 M9 ERADM2 sec Cue1p Ubc6p Ubc7p Doa10p complex
   YLL031C_GPI_G6_M9_misf_G4 -> YLL031C_GPI_G6_M9_misf_G5  (endoplasmic reticulum)

2642. YLL031C GPI G6 M9 cycle accumulation
   YLL031C_GPI_G6_M9_misf -> YLL031C_GPI_G6_M9_misf2  (endoplasmic reticulum)

2643. YLL031C GPI G6 M9 cycle accumulation sec acc kar2p complex
   250 H2O + 250 ATP + YLL031C_GPI_G6_M9_misf2 -> 250 H+ + 250 phosphate + 250 ADP + YLL031C_GPI_G6_M9_misfolding_acc  (endoplasmic reticulum)

2644. YKL165C GPI G6 M9 sec Cue1p Ubc6p Ubc7p Hrd1p Hrd3p Der1p complex
   YKL165C_GPI_G6_M9_misf_G4 -> YKL165C_GPI_G6_M9_misf_G5  (endoplasmic reticulum)

2645. YKL165C GPI G6 M9 ERADM2 sec Cue1p Ubc6p Ubc7p Doa10p complex
   YKL165C_GPI_G6_M9_misf_G4 -> YKL165C_GPI_G6_M9_misf_G5  (endoplasmic reticulum)

2646. YKL165C GPI G6 M9 cycle accumulation
   YKL165C_GPI_G6_M9_misf -> YKL165C_GPI_G6_M9_misf2  (endoplasmic reticulum)

2647. YKL165C GPI G6 M9 cycle accumulation sec acc kar2p complex
   230 H2O + 230 ATP + YKL165C_GPI_G6_M9_misf2 -> 230 H+ + 230 phosphate + 230 ADP + YKL165C_GPI_G6_M9_misfolding_acc  (endoplasmic reticulum)

2648. YJR013W GPI G6 sec Cue1p Ubc6p Ubc7p Hrd1p Hrd3p Der1p complex
   YJR013W_GPI_G6_misf_G4 -> YJR013W_GPI_G6_misf_G5  (endoplasmic reticulum)

2649. YJR013W GPI G6 ERADM2 sec Cue1p Ubc6p Ubc7p Doa10p complex
   YJR013W_GPI_G6_misf_G4 -> YJR013W_GPI_G6_misf_G5  (endoplasmic reticulum)

2650. YJR013W GPI G6 cycle accumulation
   YJR013W_GPI_G6_misf -> YJR013W_GPI_G6_misf2  (endoplasmic reticulum)

2651. YJR013W GPI G6 cycle accumulation sec acc kar2p complex
   100 H2O + 100 ATP + YJR013W_GPI_G6_misf2 -> 100 H+ + 100 phosphate + 100 ADP + YJR013W_GPI_G6_misfolding_acc  (endoplasmic reticulum)

2652. YJR013W_GPI_G6_COPII_GPI_ERGL1C_sec_Sec12p_Sar1p_Sec23p_Sec24p_Emp24p_Erp1p_Erp2p_Erv25p_Bos1p_Bet1p_complex Pre budding complex forming for GPI-anchored proteins
   H2O + GTP + YJR013W_GPI_G6 -> H+ + phosphate + GDP + YJR013W_GPI_G6_GPI_G1_COP  (endoplasmic reticulum)

2653. YJL091C GPI G6 sec Cue1p Ubc6p Ubc7p Hrd1p Hrd3p Der1p complex
   YJL091C_GPI_G6_misf_G4 -> YJL091C_GPI_G6_misf_G5  (endoplasmic reticulum)

2654. YJL091C GPI G6 ERADM2 sec Cue1p Ubc6p Ubc7p Doa10p complex
   YJL091C_GPI_G6_misf_G4 -> YJL091C_GPI_G6_misf_G5  (endoplasmic reticulum)

2655. YJL091C GPI G6 cycle accumulation
   YJL091C_GPI_G6_misf -> YJL091C_GPI_G6_misf2  (endoplasmic reticulum)

2656. YJL091C GPI G6 cycle accumulation sec acc kar2p complex
   120 H2O + 120 ATP + YJL091C_GPI_G6_misf2 -> 120 H+ + 120 phosphate + 120 ADP + YJL091C_GPI_G6_misfolding_acc  (endoplasmic reticulum)

2657. YJL091C_GPI_G6_COPII_GPI_ERGL1C_sec_Sec12p_Sar1p_Sec23p_Sec24p_Emp24p_Erp1p_Erp2p_Erv25p_Bos1p_Bet1p_complex Pre budding complex forming for GPI-anchored proteins
   H2O + GTP + YJL091C_GPI_G6 -> H+ + phosphate + GDP + YJL091C_GPI_G6_GPI_G1_COP  (endoplasmic reticulum)

2658. YJL062W GPI G6 M9 sec Cue1p Ubc6p Ubc7p Hrd1p Hrd3p Der1p complex
   YJL062W_GPI_G6_M9_misf_G4 -> YJL062W_GPI_G6_M9_misf_G5  (endoplasmic reticulum)

2659. YJL062W GPI G6 M9 ERADM2 sec Cue1p Ubc6p Ubc7p Doa10p complex
   YJL062W_GPI_G6_M9_misf_G4 -> YJL062W_GPI_G6_M9_misf_G5  (endoplasmic reticulum)

2660. YJL062W GPI G6 M9 cycle accumulation
   YJL062W_GPI_G6_M9_misf -> YJL062W_GPI_G6_M9_misf2  (endoplasmic reticulum)

2661. YJL062W GPI G6 M9 cycle accumulation sec acc kar2p complex
   210 H2O + 210 ATP + YJL062W_GPI_G6_M9_misf2 -> 210 H+ + 210 phosphate + 210 ADP + YJL062W_GPI_G6_M9_misfolding_acc  (endoplasmic reticulum)

2662. YGR216C_GPI_G6_Survaliancecplx formation of misfoled protein
   YGR216C_GPI_G6_misf_G4 -> YGR216C_GPI_G6_misf_G5  (endoplasmic reticulum)

2663. YGR216C GPI G6 cycle accumulation
   YGR216C_GPI_G6_misf -> YGR216C_GPI_G6_misf2  (endoplasmic reticulum)

2664. YGR216C GPI G6 cycle accumulation sec acc kar2p complex
   150 H2O + 150 ATP + YGR216C_GPI_G6_misf2 -> 150 H+ + 150 phosphate + 150 ADP + YGR216C_GPI_G6_misfolding_acc  (endoplasmic reticulum)

2665. YGR216C_GPI_G6_COPII_GPI_ERGL1C_sec_Sec12p_Sar1p_Sec23p_Sec24p_Emp24p_Erp1p_Erp2p_Erv25p_Bos1p_Bet1p_complex Pre budding complex forming for GPI-anchored proteins
   H2O + GTP + YGR216C_GPI_G6 -> H+ + phosphate + GDP + YGR216C_GPI_G6_GPI_G1_COP  (endoplasmic reticulum)

2666. YGL142C GPI G6 sec Cue1p Ubc6p Ubc7p Hrd1p Hrd3p Der1p complex
   YGL142C_GPI_G6_misf_G4 -> YGL142C_GPI_G6_misf_G5  (endoplasmic reticulum)

2667. YGL142C GPI G6 ERADM2 sec Cue1p Ubc6p Ubc7p Doa10p complex
   YGL142C_GPI_G6_misf_G4 -> YGL142C_GPI_G6_misf_G5  (endoplasmic reticulum)

2668. YGL142C GPI G6 cycle accumulation
   YGL142C_GPI_G6_misf -> YGL142C_GPI_G6_misf2  (endoplasmic reticulum)

2669. YGL142C GPI G6 cycle accumulation sec acc kar2p complex
   150 H2O + 150 ATP + YGL142C_GPI_G6_misf2 -> 150 H+ + 150 phosphate + 150 ADP + YGL142C_GPI_G6_misfolding_acc  (endoplasmic reticulum)

2670. YGL142C_GPI_G6_COPII_GPI_ERGL1C_sec_Sec12p_Sar1p_Sec23p_Sec24p_Emp24p_Erp1p_Erp2p_Erv25p_Bos1p_Bet1p_complex Pre budding complex forming for GPI-anchored proteins
   H2O + GTP + YGL142C_GPI_G6 -> H+ + phosphate + GDP + YGL142C_GPI_G6_GPI_G1_COP  (endoplasmic reticulum)

2671. YDR437W GPI G6 sec Cue1p Ubc6p Ubc7p Hrd1p Hrd3p Der1p complex
   YDR437W_GPI_G6_misf_G4 -> YDR437W_GPI_G6_misf_G5  (endoplasmic reticulum)

2672. YDR437W GPI G6 ERADM2 sec Cue1p Ubc6p Ubc7p Doa10p complex
   YDR437W_GPI_G6_misf_G4 -> YDR437W_GPI_G6_misf_G5  (endoplasmic reticulum)

2673. YDR437W GPI G6 cycle accumulation
   YDR437W_GPI_G6_misf -> YDR437W_GPI_G6_misf2  (endoplasmic reticulum)

2674. YDR437W GPI G6 cycle accumulation sec acc kar2p complex
   40 H2O + 40 ATP + YDR437W_GPI_G6_misf2 -> 40 H+ + 40 phosphate + 40 ADP + YDR437W_GPI_G6_misfolding_acc  (endoplasmic reticulum)

2675. YDR437W_GPI_G6_COPII_GPI_ERGL1C_sec_Sec12p_Sar1p_Sec23p_Sec24p_Emp24p_Erp1p_Erp2p_Erv25p_Bos1p_Bet1p_complex Pre budding complex forming for GPI-anchored proteins
   H2O + GTP + YDR437W_GPI_G6 -> H+ + phosphate + GDP + YDR437W_GPI_G6_GPI_G1_COP  (endoplasmic reticulum)

2676. dummyER_DSB_GPI_G6_OG_M1_M9_Survaliancecplx formation of misfoled protein_Yos9p_Hrd3p_Hrd1p_Usa1p_Der1p
   dummyER_DSB_GPI_G6_OG_M1_M9_misf_G4 -> dummyER_DSB_GPI_G6_OG_M1_M9_misf_G5  (endoplasmic reticulum)

2677. dummyER DSB GPI G6 OG M1 M9 cycle accumulation sec pdi1p ero1p complex
   0.702217 oxygen + 1.40443 glutathione + dummyER_DSB_GPI_G6_OG_M1_M9_misf -> 0.702217 glutathione disulfide + 0.702217 hydrogen peroxide + dummyER_DSB_GPI_G6_OG_M1_M9_misf2  (endoplasmic reticulum)

2678. dummyER DSB GPI G6 OG M1 M9 cycle accumulation sec acc kar2p complex
   dummyER_DSB_GPI_G6_OG_M1_M9_misf2 -> dummyER_DSB_GPI_G6_OG_M1_M9_misfolding_acc  (endoplasmic reticulum)

2679. GPI-anchor assembly, step 2
   H+ + 6-(alpha-D-glucosaminyl)-1-phosphatidyl-1D-myo-inositol + acetate -> H2O + 6-(N-acetyl-alpha-D-glucosaminyl)-1-phosphatidyl-1D-myo-inositol  (endoplasmic reticulum)
   Genes: GPI12 [YMR281W]

2680. GPI-anchor assembly, step 2
   H2O + 6-(N-acetyl-alpha-D-glucosaminyl)-1-phosphatidyl-1D-myo-inositol -> H+ + 6-(alpha-D-glucosaminyl)-1-phosphatidyl-1D-myo-inositol + acetate  (endoplasmic reticulum)
   Genes: GPI12 [YMR281W]

2681. serine palmitotransferase
   palmitoyl-CoA + L-serine -> 3-ketosphinganine + coenzyme A + carbon dioxide  (endoplasmic reticulum)
   Genes: TSC3 [YBR058C-A] and LCB2 [YDR062W] and LCB1 [YMR296C]

2682. 3-dehydrosphinganine reductase
   3-ketosphinganine + 2 H+ + NADPH -> NADP(+) + sphinganine  (endoplasmic reticulum)
   Genes: TSC10 [YBR265W]

2683. ceramide-1 synthase (26C)
   sphinganine + hexacosanoyl-CoA -> H+ + coenzyme A + ceramide-1 (C26)  (endoplasmic reticulum)
   Genes: LAC1 [YKL008C] and LIP1 [YMR298W]

2684. ceramide-1 hydroxylase (26C)
   H+ + NADPH + oxygen + ceramide-1 (C26) -> NADP(+) + H2O + ceramide-2' (C26)  (endoplasmic reticulum)
   Genes: SCS7 [YMR272C]

2685. dihydroceramidase
   ceramide-1 (C26) -> sphinganine + cerotic acid  (endoplasmic reticulum)
   Genes: YDC1 [YPL087W]

2686. dihydroceramidase
   sphinganine + cerotic acid -> ceramide-1 (C26)  (endoplasmic reticulum)
   Genes: YDC1 [YPL087W]

2687. phytoceramidase
   phytosphingosine + cerotic acid -> ceramide-2 (C26)  (endoplasmic reticulum)
   Genes: DIT2 [YDR402C]

2688. dihydroceramidase
   ceramide-2 (C26) -> phytosphingosine + cerotic acid  (endoplasmic reticulum)
   Genes: YDC1 [YPL087W]

2689. ceramide-2 synthase (24C)
   tetracosanoyl-CoA + phytosphingosine -> H+ + coenzyme A + ceramide-2 (C24)  (endoplasmic reticulum)
   Genes: LAG1 [YHL003C] and LIP1 [YMR298W]

2690. ceramide-2 synthase (24C)
   tetracosanoyl-CoA + phytosphingosine -> H+ + coenzyme A + ceramide-2 (C24)  (endoplasmic reticulum)
   Genes: LAC1 [YKL008C] and LIP1 [YMR298W]

2691. ceramide-2 synthase (26C)
   hexacosanoyl-CoA + phytosphingosine -> H+ + coenzyme A + ceramide-2 (C26)  (endoplasmic reticulum)
   Genes: LAG1 [YHL003C] and LIP1 [YMR298W]

2692. ceramide-2 synthase (26C)
   hexacosanoyl-CoA + phytosphingosine -> H+ + coenzyme A + ceramide-2 (C26)  (endoplasmic reticulum)
   Genes: LAC1 [YKL008C] and LIP1 [YMR298W]

2693. sphingolipid long chain base kinase (phytosphingosine)
   phytosphingosine + ATP -> H+ + phytosphingosine 1-phosphate + ADP  (endoplasmic reticulum)
   Genes: LCB5 [YLR260W]

2694. Phytosphingosine phosphate lyase
   phytosphingosine 1-phosphate -> 2-hydroxyhexadecanal + O-phosphoethanolamine  (endoplasmic reticulum)
   Genes: DPL1 [YDR294C]

2695. sphingoid base-phosphate phosphatase (phytosphingosine 1-phosphate)
   H2O + phytosphingosine 1-phosphate -> phytosphingosine + phosphate  (endoplasmic reticulum)
   Genes: LCB3 [YJL134W]

2696. sphingolipid long chain base kinase (phytosphingosine)
   phytosphingosine + ATP -> H+ + phytosphingosine 1-phosphate + ADP  (endoplasmic reticulum)
   Genes: LCB4 [YOR171C]

2697. sphingoid base-phosphate phosphatase (phytosphingosine 1-phosphate)
   H2O + phytosphingosine 1-phosphate -> phytosphingosine + phosphate  (endoplasmic reticulum)
   Genes: YSR3 [YKR053C]

2698. phytosphingosine synthesis
   H+ + NADPH + sphinganine + oxygen -> NADP(+) + H2O + phytosphingosine  (endoplasmic reticulum)
   Genes: SUR2 [YDR297W]

2699. sphingolipid long chain base kinase (sphinganine)
   sphinganine + ATP -> H+ + sphinganine 1-phosphate + ADP  (endoplasmic reticulum)
   Genes: LCB5 [YLR260W]

2700. sphinganine phosphate lyase
   sphinganine 1-phosphate -> O-phosphoethanolamine + hexadecanal  (endoplasmic reticulum)
   Genes: DPL1 [YDR294C]

2701. sphingoid base-phosphate phosphatase (sphinganine 1-phosphatase)
   H2O + sphinganine 1-phosphate -> sphinganine + phosphate  (endoplasmic reticulum)
   Genes: LCB3 [YJL134W]

2702. sphingolipid long chain base kinase (sphinganine)
   sphinganine + ATP -> H+ + sphinganine 1-phosphate + ADP  (endoplasmic reticulum)
   Genes: LCB4 [YOR171C]

2703. sphingoid base-phosphate phosphatase (sphinganine 1-phosphatase)
   H2O + sphinganine 1-phosphate -> sphinganine + phosphate  (endoplasmic reticulum)
   Genes: YSR3 [YKR053C]

2704. serine palmitotransferase
   palmitoyl-CoA + L-serine -> 3-ketosphinganine + coenzyme A + carbon dioxide  (endoplasmic reticulum)
   Genes: LCB2 [YDR062W] and LCB1 [YMR296C]

2705. Mannosyl-oligosaccharide glucosidase (EC 3.2.1.106) (Processing A-glucosidase I) (Glucosidase I)
   H2O + G00009 -> G00171 + D-glucose  (endoplasmic reticulum)
   Genes: CWH41 [YGL027C]

2706. Glucosidase 2 subunit alpha (EC 3.2.1.84) (Alpha-glucosidase II subunit alpha) (Glucosidase II subunit alpha) (Reversal of TOR2 lethality protein 2)
   H2O + G00010 -> D-glucose + G00011  (endoplasmic reticulum)
   Genes: ROT2 [YBR229C]

2707. YBR004C GPI G6 M9 ERAD misfold sec Kar2p complex
   11 H2O + 11 ATP + YBR004C_GPI_G6_M9 -> 11 H+ + 11 phosphate + 11 ADP + YBR004C_GPI_G6_M9_misf  (endoplasmic reticulum)

2708. YBR004C GPI G6 M9 ERAD2B
   YBR004C_GPI_G6_M9_misf -> YBR004C_GPI_G6_M9_misf_G1  (endoplasmic reticulum)

2709. YBR004C_GPI_G6_M9_ER demanosylation_s_ERAD3A_sec_Mns1p_complex
   2 H2O + YBR004C_GPI_G6_M9_misf_G1 -> 2 D-mannose + YBR004C_GPI_G6_M9_misf_G2  (endoplasmic reticulum)

2710. YBR004C_GPI_G6_M9_ERNG_FL_NG_Htm1p_Pdi1P complex ER demanosylation
   2 H2O + YBR004C_GPI_G6_M9_misf_G2 -> 2 D-mannose + YBR004C_GPI_G6_M9_misf_G3  (endoplasmic reticulum)

2711. YBR004C GPI G6 M9 GPImisfoldII
   H2O + YBR004C_GPI_G6_M9_misf_G3 -> 6-O-2-O-alpha-D-mannosyl-(1-2)-{alpha-D-mannosyl-2-O-((2-aminoethyl)phosphoryl)-(1-2)-alpha-D-mannosyl-(1-6)-2-O-((2-aminoethyl)phosphoryl)-alpha-D-mannosyl-(1-4)-alpha-D-glucosaminyl}-O-inositol-P-ceramide C (C26) + YBR004C_GPI_G6_M9_misf_G4  (endoplasmic reticulum)

2712. YBR004C GPI G6 M9 sec Cue1p Ubc6p Ubc7p Hrd1p Hrd3p Der1p complex
   YBR004C_GPI_G6_M9_misf_G4 -> YBR004C_GPI_G6_M9_misf_G5  (endoplasmic reticulum)

2713. YBR004C GPI G6 M9 ERADM2 sec Cue1p Ubc6p Ubc7p Doa10p complex
   YBR004C_GPI_G6_M9_misf_G4 -> YBR004C_GPI_G6_M9_misf_G5  (endoplasmic reticulum)

2714. YBR004C GPI G6 M9 cycle accumulation
   YBR004C_GPI_G6_M9_misf -> YBR004C_GPI_G6_M9_misf2  (endoplasmic reticulum)

2715. YBR004C GPI G6 M9 cycle accumulation sec acc kar2p complex
   110 H2O + 110 ATP + YBR004C_GPI_G6_M9_misf2 -> 110 H+ + 110 phosphate + 110 ADP + YBR004C_GPI_G6_M9_misfolding_acc  (endoplasmic reticulum)

2716. YDR437W_GPI_the lipid moiety is further changed to ceramide consisting of PHS with a hydroxy-C26 fatty acid_Cwh43p_Gpi7p_Mcd4p_complex
   ceramide-3 (C26) + YDR437W_GPI_G4 -> diglyceride (1-26:0, 2-16:0) + YDR437W_GPI_G5  (endoplasmic reticulum)

2717. YDR437W_GPI_removes a PEtN on the second mannose_Ted1p
   H2O + YDR437W_GPI_G5 -> O-phosphoethanolamine + YDR437W_GPI_G6  (endoplasmic reticulum)

2718. YGL142C_GPI_the lipid moiety is further changed to ceramide consisting of PHS with a hydroxy-C26 fatty acid_Cwh43p_Gpi7p_Mcd4p_complex
   ceramide-3 (C26) + YGL142C_GPI_G4 -> diglyceride (1-26:0, 2-16:0) + YGL142C_GPI_G5  (endoplasmic reticulum)

2719. YGL142C_GPI_removes a PEtN on the second mannose_Ted1p
   H2O + YGL142C_GPI_G5 -> O-phosphoethanolamine + YGL142C_GPI_G6  (endoplasmic reticulum)

2720. YGR216C_GPI_the lipid moiety is further changed to ceramide consisting of PHS with a hydroxy-C26 fatty acid_Cwh43p_Gpi7p_Mcd4p_complex
   ceramide-3 (C26) + YGR216C_GPI_G4 -> diglyceride (1-26:0, 2-16:0) + YGR216C_GPI_G5  (endoplasmic reticulum)

2721. YGR216C_GPI_removes a PEtN on the second mannose_Ted1p
   H2O + YGR216C_GPI_G5 -> O-phosphoethanolamine + YGR216C_GPI_G6  (endoplasmic reticulum)

2722. YJL062W_GPI_the lipid moiety is further changed to ceramide consisting of PHS with a hydroxy-C26 fatty acid_Cwh43p_Gpi7p_Mcd4p_complex
   ceramide-3 (C26) + YJL062W_GPI_G4 -> diglyceride (1-26:0, 2-16:0) + YJL062W_GPI_G5  (endoplasmic reticulum)

2723. YJL062W_GPI_removes a PEtN on the second mannose_Ted1p
   H2O + YJL062W_GPI_G5 -> O-phosphoethanolamine + YJL062W_GPI_G6  (endoplasmic reticulum)

2724. YJL091C_GPI_the lipid moiety is further changed to ceramide consisting of PHS with a hydroxy-C26 fatty acid_Cwh43p_Gpi7p_Mcd4p_complex
   ceramide-3 (C26) + YJL091C_GPI_G4 -> diglyceride (1-26:0, 2-16:0) + YJL091C_GPI_G5  (endoplasmic reticulum)

2725. YJL091C_GPI_removes a PEtN on the second mannose_Ted1p
   H2O + YJL091C_GPI_G5 -> O-phosphoethanolamine + YJL091C_GPI_G6  (endoplasmic reticulum)

2726. YJR013W_GPI_the lipid moiety is further changed to ceramide consisting of PHS with a hydroxy-C26 fatty acid_Cwh43p_Gpi7p_Mcd4p_complex
   ceramide-3 (C26) + YJR013W_GPI_G4 -> diglyceride (1-26:0, 2-16:0) + YJR013W_GPI_G5  (endoplasmic reticulum)

2727. YJR013W_GPI_removes a PEtN on the second mannose_Ted1p
   H2O + YJR013W_GPI_G5 -> O-phosphoethanolamine + YJR013W_GPI_G6  (endoplasmic reticulum)

2728. YKL165C_GPI_the lipid moiety is further changed to ceramide consisting of PHS with a hydroxy-C26 fatty acid_Cwh43p_Gpi7p_Mcd4p_complex
   ceramide-3 (C26) + YKL165C_GPI_G4 -> diglyceride (1-26:0, 2-16:0) + YKL165C_GPI_G5  (endoplasmic reticulum)

2729. YKL165C_GPI_removes a PEtN on the second mannose_Ted1p
   H2O + YKL165C_GPI_G5 -> O-phosphoethanolamine + YKL165C_GPI_G6  (endoplasmic reticulum)

2730. YLL031C_GPI_the lipid moiety is further changed to ceramide consisting of PHS with a hydroxy-C26 fatty acid_Cwh43p_Gpi7p_Mcd4p_complex
   ceramide-3 (C26) + YLL031C_GPI_G4 -> diglyceride (1-26:0, 2-16:0) + YLL031C_GPI_G5  (endoplasmic reticulum)

2731. YLL031C_GPI_removes a PEtN on the second mannose_Ted1p
   H2O + YLL031C_GPI_G5 -> O-phosphoethanolamine + YLL031C_GPI_G6  (endoplasmic reticulum)

2732. YMR006C_GPI_the lipid moiety is further changed to ceramide consisting of PHS with a hydroxy-C26 fatty acid_Cwh43p_Gpi7p_Mcd4p_complex
   ceramide-3 (C26) + YMR006C_GPI_G4 -> diglyceride (1-26:0, 2-16:0) + YMR006C_GPI_G5  (endoplasmic reticulum)

2733. YMR006C_GPI_removes a PEtN on the second mannose_Ted1p
   H2O + YMR006C_GPI_G5 -> O-phosphoethanolamine + YMR006C_GPI_G6  (endoplasmic reticulum)

2734. YMR008C_GPI_the lipid moiety is further changed to ceramide consisting of PHS with a hydroxy-C26 fatty acid_Cwh43p_Gpi7p_Mcd4p_complex
   ceramide-3 (C26) + YMR008C_GPI_G4 -> diglyceride (1-26:0, 2-16:0) + YMR008C_GPI_G5  (endoplasmic reticulum)

2735. YMR008C_GPI_removes a PEtN on the second mannose_Ted1p
   H2O + YMR008C_GPI_G5 -> O-phosphoethanolamine + YMR008C_GPI_G6  (endoplasmic reticulum)

2736. YNL038W_GPI_the lipid moiety is further changed to ceramide consisting of PHS with a hydroxy-C26 fatty acid_Cwh43p_Gpi7p_Mcd4p_complex
   ceramide-3 (C26) + YNL038W_GPI_G4 -> diglyceride (1-26:0, 2-16:0) + YNL038W_GPI_G5  (endoplasmic reticulum)

2737. YNL038W_GPI_removes a PEtN on the second mannose_Ted1p
   H2O + YNL038W_GPI_G5 -> O-phosphoethanolamine + YNL038W_GPI_G6  (endoplasmic reticulum)

2738. YOL011W_GPI_the lipid moiety is further changed to ceramide consisting of PHS with a hydroxy-C26 fatty acid_Cwh43p_Gpi7p_Mcd4p_complex
   ceramide-3 (C26) + YOL011W_GPI_G4 -> diglyceride (1-26:0, 2-16:0) + YOL011W_GPI_G5  (endoplasmic reticulum)

2739. YOL011W_GPI_removes a PEtN on the second mannose_Ted1p
   H2O + YOL011W_GPI_G5 -> O-phosphoethanolamine + YOL011W_GPI_G6  (endoplasmic reticulum)

2740. YOR149C_GPI_the lipid moiety is further changed to ceramide consisting of PHS with a hydroxy-C26 fatty acid_Cwh43p_Gpi7p_Mcd4p_complex
   ceramide-3 (C26) + YOR149C_GPI_G4 -> diglyceride (1-26:0, 2-16:0) + YOR149C_GPI_G5  (endoplasmic reticulum)

2741. YOR149C_GPI_removes a PEtN on the second mannose_Ted1p
   H2O + YOR149C_GPI_G5 -> O-phosphoethanolamine + YOR149C_GPI_G6  (endoplasmic reticulum)

2742. YPL076W_GPI_the lipid moiety is further changed to ceramide consisting of PHS with a hydroxy-C26 fatty acid_Cwh43p_Gpi7p_Mcd4p_complex
   ceramide-3 (C26) + YPL076W_GPI_G4 -> diglyceride (1-26:0, 2-16:0) + YPL076W_GPI_G5  (endoplasmic reticulum)

2743. YPL076W_GPI_removes a PEtN on the second mannose_Ted1p
   H2O + YPL076W_GPI_G5 -> O-phosphoethanolamine + YPL076W_GPI_G6  (endoplasmic reticulum)

2744. YPL175W_GPI_the lipid moiety is further changed to ceramide consisting of PHS with a hydroxy-C26 fatty acid_Cwh43p_Gpi7p_Mcd4p_complex
   ceramide-3 (C26) + YPL175W_GPI_G4 -> diglyceride (1-26:0, 2-16:0) + YPL175W_GPI_G5  (endoplasmic reticulum)

2745. YPL175W_GPI_removes a PEtN on the second mannose_Ted1p
   H2O + YPL175W_GPI_G5 -> O-phosphoethanolamine + YPL175W_GPI_G6  (endoplasmic reticulum)

2746. YCR017C_GPI_the lipid moiety is further changed to ceramide consisting of PHS with a hydroxy-C26 fatty acid_Cwh43p_Gpi7p_Mcd4p_complex
   ceramide-3 (C26) + YCR017C_GPI_G4 -> diglyceride (1-26:0, 2-16:0) + YCR017C_GPI_G5  (endoplasmic reticulum)

2747. YCR017C_GPI_removes a PEtN on the second mannose_Ted1p
   H2O + YCR017C_GPI_G5 -> O-phosphoethanolamine + YCR017C_GPI_G6  (endoplasmic reticulum)

2748. YDR331W_DSB_GPI_the lipid moiety is further changed to ceramide consisting of PHS with a hydroxy-C26 fatty acid_Cwh43p_Gpi7p_Mcd4p_complex
   ceramide-3 (C26) + YDR331W_DSB_GPI_G4 -> diglyceride (1-26:0, 2-16:0) + YDR331W_DSB_GPI_G5  (endoplasmic reticulum)

2749. YDR331W_DSB_GPI_removes a PEtN on the second mannose_Ted1p
   H2O + YDR331W_DSB_GPI_G5 -> O-phosphoethanolamine + YDR331W_DSB_GPI_G6  (endoplasmic reticulum)

2750. YDR434W_GPI_the lipid moiety is further changed to ceramide consisting of PHS with a hydroxy-C26 fatty acid_Cwh43p_Gpi7p_Mcd4p_complex
   ceramide-3 (C26) + YDR434W_GPI_G4 -> diglyceride (1-26:0, 2-16:0) + YDR434W_GPI_G5  (endoplasmic reticulum)

2751. YDR434W_GPI_removes a PEtN on the second mannose_Ted1p
   H2O + YDR434W_GPI_G5 -> O-phosphoethanolamine + YDR434W_GPI_G6  (endoplasmic reticulum)

2752. YFL025C_GPI_the lipid moiety is further changed to ceramide consisting of PHS with a hydroxy-C26 fatty acid_Cwh43p_Gpi7p_Mcd4p_complex
   ceramide-3 (C26) + YFL025C_GPI_G4 -> diglyceride (1-26:0, 2-16:0) + YFL025C_GPI_G5  (endoplasmic reticulum)

2753. YFL025C_GPI_removes a PEtN on the second mannose_Ted1p
   H2O + YFL025C_GPI_G5 -> O-phosphoethanolamine + YFL025C_GPI_G6  (endoplasmic reticulum)

2754. YHR188C_DSB_GPI_the lipid moiety is further changed to ceramide consisting of PHS with a hydroxy-C26 fatty acid_Cwh43p_Gpi7p_Mcd4p_complex
   ceramide-3 (C26) + YHR188C_DSB_GPI_G4 -> diglyceride (1-26:0, 2-16:0) + YHR188C_DSB_GPI_G5  (endoplasmic reticulum)

2755. YHR188C_DSB_GPI_removes a PEtN on the second mannose_Ted1p
   H2O + YHR188C_DSB_GPI_G5 -> O-phosphoethanolamine + YHR188C_DSB_GPI_G6  (endoplasmic reticulum)

2756. YLR088W_GPI_the lipid moiety is further changed to ceramide consisting of PHS with a hydroxy-C26 fatty acid_Cwh43p_Gpi7p_Mcd4p_complex
   ceramide-3 (C26) + YLR088W_GPI_G4 -> diglyceride (1-26:0, 2-16:0) + YLR088W_GPI_G5  (endoplasmic reticulum)

2757. YLR088W_GPI_removes a PEtN on the second mannose_Ted1p
   H2O + YLR088W_GPI_G5 -> O-phosphoethanolamine + YLR088W_GPI_G6  (endoplasmic reticulum)

2758. YLR459W_GPI_the lipid moiety is further changed to ceramide consisting of PHS with a hydroxy-C26 fatty acid_Cwh43p_Gpi7p_Mcd4p_complex
   ceramide-3 (C26) + YLR459W_GPI_G4 -> diglyceride (1-26:0, 2-16:0) + YLR459W_GPI_G5  (endoplasmic reticulum)

2759. YLR459W_GPI_removes a PEtN on the second mannose_Ted1p
   H2O + YLR459W_GPI_G5 -> O-phosphoethanolamine + YLR459W_GPI_G6  (endoplasmic reticulum)

2760. dummyER_DSB_GPI_the lipid moiety is further changed to ceramide consisting of PHS with a hydroxy-C26 fatty acid_Cwh43p_Gpi7p_Mcd4p_complex
   0.0197254 ceramide-3 (C26) + dummyER_DSB_GPI_G4 -> 0.0197254 diglyceride (1-26:0, 2-16:0) + dummyER_DSB_GPI_G5  (endoplasmic reticulum)

2761. dummyER_DSB_GPI_removes a PEtN on the second mannose_Ted1p
   0.0197254 H2O + dummyER_DSB_GPI_G5 -> 0.0197254 O-phosphoethanolamine + dummyER_DSB_GPI_G6  (endoplasmic reticulum)

2762. IPS phospholipase C
   H2O + mannosylinositol phosphorylceramide A (C26) -> ceramide-1 (C26) + mannose-1D-myo-inositol 1-phosphate  (endoplasmic reticulum)
   Genes: ISC1 [YER019W]

2763. IPS phospholipase C
   H2O + mannosylinositol phosphorylceramide B' (C24) -> ceramide-2' (C24) + mannose-1D-myo-inositol 1-phosphate  (endoplasmic reticulum)
   Genes: ISC1 [YER019W]

2764. IPS phospholipase C
   H2O + mannosylinositol phosphorylceramide B' (C26) -> ceramide-2' (C26) + mannose-1D-myo-inositol 1-phosphate  (endoplasmic reticulum)
   Genes: ISC1 [YER019W]

2765. IPS phospholipase C
   H2O + mannosylinositol phosphorylceramide B (C24) -> ceramide-2 (C24) + mannose-1D-myo-inositol 1-phosphate  (endoplasmic reticulum)
   Genes: ISC1 [YER019W]

2766. IPS phospholipase C
   H2O + mannosylinositol phosphorylceramide B (C26) -> ceramide-2 (C26) + mannose-1D-myo-inositol 1-phosphate  (endoplasmic reticulum)
   Genes: ISC1 [YER019W]

2767. IPS phospholipase C
   H2O + mannosylinositol phosphorylceramide C (C24) -> ceramide-3 (C24) + mannose-1D-myo-inositol 1-phosphate  (endoplasmic reticulum)
   Genes: ISC1 [YER019W]

2768. IPS phospholipase C
   H2O + mannosylinositol phosphorylceramide C (C26) -> ceramide-3 (C26) + mannose-1D-myo-inositol 1-phosphate  (endoplasmic reticulum)
   Genes: ISC1 [YER019W]

2769. IPS phospholipase C
   H2O + mannosylinositol phosphorylceramide D (C24) -> ceramide-4 (C24) + mannose-1D-myo-inositol 1-phosphate  (endoplasmic reticulum)
   Genes: ISC1 [YER019W]

2770. IPS phospholipase C
   H2O + mannosylinositol phosphorylceramide D (C26) -> ceramide-4 (C26) + mannose-1D-myo-inositol 1-phosphate  (endoplasmic reticulum)
   Genes: ISC1 [YER019W]

2771. IPS phospholipase C
   H2O + inositol phosphomannosylinositol phosphoceramide A (C24) -> ceramide-1 (C24) + mannose-(1D-myo-inositol 1-phosphate)2  (endoplasmic reticulum)
   Genes: ISC1 [YER019W]

2772. IPS phospholipase C
   H2O + inositol phosphomannosylinositol phosphoceramide A (C26) -> ceramide-1 (C26) + mannose-(1D-myo-inositol 1-phosphate)2  (endoplasmic reticulum)
   Genes: ISC1 [YER019W]

2773. IPS phospholipase C
   H2O + inositol phosphomannosylinositol phosphoceramide B' (C24) -> ceramide-2' (C24) + mannose-(1D-myo-inositol 1-phosphate)2  (endoplasmic reticulum)
   Genes: ISC1 [YER019W]

2774. IPS phospholipase C
   H2O + inositol phosphomannosylinositol phosphoceramide B' (C26) -> ceramide-2' (C26) + mannose-(1D-myo-inositol 1-phosphate)2  (endoplasmic reticulum)
   Genes: ISC1 [YER019W]

2775. IPS phospholipase C
   H2O + inositol phosphomannosylinositol phosphoceramide B (C24) -> ceramide-2 (C24) + mannose-(1D-myo-inositol 1-phosphate)2  (endoplasmic reticulum)
   Genes: ISC1 [YER019W]

2776. IPS phospholipase C
   H2O + inositol phosphomannosylinositol phosphoceramide B (C26) -> ceramide-2 (C26) + mannose-(1D-myo-inositol 1-phosphate)2  (endoplasmic reticulum)
   Genes: ISC1 [YER019W]

2777. IPS phospholipase C
   H2O + inositol phosphomannosylinositol phosphoceramide C (C24) -> ceramide-3 (C24) + mannose-(1D-myo-inositol 1-phosphate)2  (endoplasmic reticulum)
   Genes: ISC1 [YER019W]